One subsystem of AGORA2 Enterobacter lignolyticus G5, a genome-scale metabolic model of Enterobacter lignolyticus G5, version 2.01: 360 reactions (part 1 of 2).

1. 1,5-Diaminopentane diffusion extracellular to periplasm
   1,5-Diaminopentane [extracellular space] <-> 1,5-Diaminopentane [periplasm]

2. Lysine/Cadaverine antiporter, periplasmatic
   1,5-Diaminopentane [cytosol] + proton [periplasm] + L-lysine [periplasm] <-> 1,5-Diaminopentane [periplasm] + proton [cytosol] + L-lysine [cytosol]

3. L-lysine reversible transport via proton symport, periplasmatic
   proton [periplasm] + L-lysine [periplasm] <-> proton [cytosol] + L-lysine [cytosol]

4. meso-2,6-Diaminoheptanedioate diffusion extracellular to periplasm
   meso-2,6-Diaminoheptanedioate [extracellular space] <-> meso-2,6-Diaminoheptanedioate [periplasm]

5. meso-2,6-Diaminoheptanedioate transport via proton symport, reversible, periplasmatic
   meso-2,6-Diaminoheptanedioate [periplasm] + proton [periplasm] <-> meso-2,6-Diaminoheptanedioate [cytosol] + proton [cytosol]

6. 2-Dehydro-3-deoxy-D-gluconate diffusion extracellular to periplasm
   2-Dehydro-3-deoxy-D-gluconate [extracellular space] <-> 2-Dehydro-3-deoxy-D-gluconate [periplasm]

7. 2-dehydro-3-deoxy-D-gluconate transport via proton symport, reversible, periplasmatic
   2-Dehydro-3-deoxy-D-gluconate [periplasm] + proton [periplasm] <-> 2-Dehydro-3-deoxy-D-gluconate [cytosol] + proton [cytosol]

8. (3,4-dihydroxyphenyl)acetate diffusion extracellular to periplasm
   (3,4-dihydroxyphenyl)acetate [extracellular space] <-> (3,4-dihydroxyphenyl)acetate [periplasm]

9. (3,4-dihydroxyphenyl)acetate transport in via proton symport reversible, periplasmatic
   (3,4-dihydroxyphenyl)acetate [periplasm] + proton [periplasm] <-> (3,4-dihydroxyphenyl)acetate [cytosol] + proton [cytosol]

10. 3-Hydroxyphenylacetate diffusion extracellular to periplasm
   3-Hydroxyphenylacetate [extracellular space] <-> 3-Hydroxyphenylacetate [periplasm]

11. 3-Hydroxyphenylacetate transport in via proton symport reversible, periplasmatic
   3-Hydroxyphenylacetate [periplasm] + proton [periplasm] <-> 3-Hydroxyphenylacetate [cytosol] + proton [cytosol]

12. 4-Aminobutanoate diffusion extracellular to periplasm
   4-Aminobutanoate [extracellular space] <-> 4-Aminobutanoate [periplasm]

13. 4-aminobutyrate reversible transport in via proton symport, irreversible, periplasmatic
   4-Aminobutanoate [periplasm] + proton [periplasm] -> 4-Aminobutanoate [cytosol] + proton [cytosol]

14. 4-aminobutyrate/glutamate antiport, periplasmatic
   4-Aminobutanoate [cytosol] + L-glutamate [periplasm] <-> 4-Aminobutanoate [periplasm] + L-glutamate [cytosol]

15. acetaldehyde diffusion extracellular to periplasm
   Acetaldehyde [extracellular space] <-> Acetaldehyde [periplasm]

16. Acetaldehyde Reversible Transport, periplasmatic
   Acetaldehyde [periplasm] <-> Acetaldehyde [cytosol]

17. N-acetyl-D-glucosamine diffusion extracellular to periplasm
   N-acetyl-D-glucosamine [extracellular space] <-> N-acetyl-D-glucosamine [periplasm]

18. N-Acetyl-D-glucosamine transport via PEP:Pyr PTS, periplasmatic
   N-acetyl-D-glucosamine [periplasm] + Phosphoenolpyruvate [cytosol] -> N-acetyl-D-glucosamine 6-phosphate(2-) [cytosol] + Pyruvate [cytosol]

19. acetate diffusion extracellular to periplasm
   Acetate [extracellular space] <-> Acetate [periplasm]

20. acetate transporter, periplasmatic
   Acetate [periplasm] <-> Acetate [cytosol]

21. Adenosine diffusion extracellular to periplasm
   Adenosine [extracellular space] <-> Adenosine [periplasm]

22. Adenosine Transport Cnt3, periplasmatic
   Adenosine [periplasm] + proton [periplasm] <-> Adenosine [cytosol] + proton [cytosol]

23. Adenosylcobalamin diffusion extracellular to periplasm
   Adenosylcobalamin [extracellular space] <-> Adenosylcobalamin [periplasm]

24. Adenosylcobalamin transport via ABC system, periplasmatic
   Adenosylcobalamin [periplasm] + ATP [cytosol] + Water [cytosol] -> Adenosylcobalamin [cytosol] + ADP [cytosol] + proton [cytosol] + hydrogenphosphate [cytosol]

25. 2-Oxoglutarate diffusion extracellular to periplasm
   2-Oxoglutarate [extracellular space] <-> 2-Oxoglutarate [periplasm]

26. 2-oxoglutarate reversible transport via symport, periplasmatic
   2-Oxoglutarate [periplasm] + proton [periplasm] <-> 2-Oxoglutarate [cytosol] + proton [cytosol]

27. L-alanyl-L-aspartate diffusion extracellular to periplasm
   L-alanyl-L-aspartate [extracellular space] <-> L-alanyl-L-aspartate [periplasm]

28. L-alanyl-L-aspartate transport via ABC system, periplasmatic
   L-alanyl-L-aspartate [periplasm] + ATP [cytosol] + Water [cytosol] -> ADP [cytosol] + L-alanyl-L-aspartate [cytosol] + proton [cytosol] + hydrogenphosphate [cytosol]

29. L-alanyl-L-glutamine diffusion extracellular to periplasm
   L-alanyl-L-glutamine [extracellular space] <-> L-alanyl-L-glutamine [periplasm]

30. L-alanyl-L-glutamine transport via ABC system, periplasmatic
   L-alanyl-L-glutamine [periplasm] + ATP [cytosol] + Water [cytosol] -> ADP [cytosol] + L-alanyl-L-glutamine [cytosol] + proton [cytosol] + hydrogenphosphate [cytosol]

31. L-alanyl-L-glutamate diffusion extracellular to periplasm
   L-alanyl-L-glutamate [extracellular space] <-> L-alanyl-L-glutamate [periplasm]

32. L-alanyl-L-glutamate transport via ABC system, periplasmatic
   L-alanyl-L-glutamate [periplasm] + ATP [cytosol] + Water [cytosol] -> ADP [cytosol] + L-alanyl-L-glutamate [cytosol] + proton [cytosol] + hydrogenphosphate [cytosol]

33. L-alanylglycine diffusion extracellular to periplasm
   L-alanylglycine [extracellular space] <-> L-alanylglycine [periplasm]

34. L-alanylglycine transport via ABC system, periplasmatic
   L-alanylglycine [periplasm] + ATP [cytosol] + Water [cytosol] -> ADP [cytosol] + L-alanylglycine [cytosol] + proton [cytosol] + hydrogenphosphate [cytosol]

35. L-alanyl-L-histidine diffusion extracellular to periplasm
   L-alanyl-L-histidine [extracellular space] <-> L-alanyl-L-histidine [periplasm]

36. L-alanyl-L-histidine transport via ABC system, periplasmatic
   L-alanyl-L-histidine [periplasm] + ATP [cytosol] + Water [cytosol] -> ADP [cytosol] + L-alanyl-L-histidine [cytosol] + proton [cytosol] + hydrogenphosphate [cytosol]

37. L-alanyl-L-leucine diffusion extracellular to periplasm
   L-alanyl-L-leucine [extracellular space] <-> L-alanyl-L-leucine [periplasm]

38. L-alanyl-L-leucine transport via ABC system, periplasmatic
   L-alanyl-L-leucine [periplasm] + ATP [cytosol] + Water [cytosol] -> ADP [cytosol] + L-alanyl-L-leucine [cytosol] + proton [cytosol] + hydrogenphosphate [cytosol]

39. L-alanyl-L-threonine diffusion extracellular to periplasm
   L-alanyl-L-threonine [extracellular space] <-> L-alanyl-L-threonine [periplasm]

40. L-alanyl-L-threonine transport via ABC system, periplasmatic
   L-alanyl-L-threonine [periplasm] + ATP [cytosol] + Water [cytosol] -> ADP [cytosol] + L-alanyl-L-threonine [cytosol] + proton [cytosol] + hydrogenphosphate [cytosol]

41. D-alanine diffusion extracellular to periplasm
   D-alanine [extracellular space] <-> D-alanine [periplasm]

42. D-Alanine Transport via Proton Symport, periplasmatic
   D-alanine [periplasm] + proton [periplasm] <-> D-alanine [cytosol] + proton [cytosol]

43. L-alanine diffusion extracellular to periplasm
   L-alanine [extracellular space] <-> L-alanine [periplasm]

44. L-Alanine Reversible Transport via Proton Symport, periplasmatic
   L-alanine [periplasm] + proton [periplasm] <-> L-alanine [cytosol] + proton [cytosol]

45. Allantoin diffusion extracellular to periplasm
   Allantoin [extracellular space] <-> Allantoin [periplasm]

46. Allatoin transport in via proton symport, periplasmatic
   Allantoin [periplasm] + proton [periplasm] <-> Allantoin [cytosol] + proton [cytosol]

47. L-arabinose diffusion extracellular to periplasm
   L-arabinose [extracellular space] <-> L-arabinose [periplasm]

48. L-arabinose transport via ABC system, periplasmatic, EC 3.6.3.17
   L-arabinose [periplasm] + ATP [cytosol] + Water [cytosol] -> ADP [cytosol] + L-arabinose [cytosol] + proton [cytosol] + hydrogenphosphate [cytosol]

49. L-arabinose transport via proton symport, periplasmatic
   L-arabinose [periplasm] + proton [periplasm] <-> L-arabinose [cytosol] + proton [cytosol]

50. Arbutin diffusion extracellular to periplasm
   Arbutin [extracellular space] <-> Arbutin [periplasm]

51. arbutin transport via PEP:Pyr PTS, periplasmatic
   Arbutin [periplasm] + Phosphoenolpyruvate [cytosol] -> Arbutin 6-phosphate [cytosol] + Pyruvate [cytosol]

52. L-arginine diffusion extracellular to periplasm
   L-arginine [extracellular space] <-> L-arginine [periplasm]

53. L-arginine transport via ABC system, periplasmatic, EC 3.6.3.21
   L-arginine [periplasm] + ATP [cytosol] + Water [cytosol] -> ADP [cytosol] + L-arginine [cytosol] + proton [cytosol] + hydrogenphosphate [cytosol]

54. Y+Lat2 Utilized Transport, periplasmatic
   L-arginine [periplasm] + Ornithine [cytosol] <-> L-arginine [cytosol] + Ornithine [periplasm]

55. ornithine transport via ABC system, periplasmatic, EC 3.6.3.21
   ATP [cytosol] + Water [cytosol] + Ornithine [periplasm] -> ADP [cytosol] + proton [cytosol] + Ornithine [cytosol] + hydrogenphosphate [cytosol]

56. putrescine/ornithine antiporter, periplasmatic
   Ornithine [cytosol] + Putrescine [periplasm] <-> Ornithine [periplasm] + Putrescine [cytosol]

57. Ornithine diffusion extracellular to periplasm
   Ornithine [extracellular space] <-> Ornithine [periplasm]

58. arsenite diffusion extracellular to periplasm
   arsenite [extracellular space] <-> arsenite [periplasm]

59. arsenite transport via diffusion, periplasmatic
   arsenite [periplasm] <-> arsenite [cytosol]

60. arsenate diffusion extracellular to periplasm
   arsenate [extracellular space] <-> arsenate [periplasm]

61. Arsenate transport via permease, periplasmatic
   arsenate [periplasm] <-> arsenate [cytosol]

62. L-aspartate diffusion extracellular to periplasm
   L-aspartate [extracellular space] <-> L-aspartate [periplasm]

63. L-aspartate transport via ABC system, periplasmatic, EC 3.6.3.21
   L-aspartate [periplasm] + ATP [cytosol] + Water [cytosol] -> ADP [cytosol] + L-aspartate [cytosol] + proton [cytosol] + hydrogenphosphate [cytosol]

64. Aspartate transport via proton symport (2 H) irreversible, periplasmatic
   L-aspartate [periplasm] + 2 proton [periplasm] -> L-aspartate [cytosol] + 2 proton [cytosol]

65. L-asparate transport via proton symport (3 H), periplasmatic
   L-aspartate [periplasm] + 3 proton [periplasm] -> L-aspartate [cytosol] + 3 proton [cytosol]

66. L-aspartate transport in via proton symport, periplasmatic
   L-aspartate [periplasm] + proton [periplasm] -> L-aspartate [cytosol] + proton [cytosol]

67. Benzamide transport via proton symport, periplasm
   Benzamide [periplasm] + proton [periplasm] <-> Benzamide [cytosol] + proton [cytosol]

68. beta-glucuronidase reaction product export Benzoate, periplasmatic
   benzoate [cytosol] -> benzoate [periplasm]

69. benzoate diffusion extracellular to periplasm
   benzoate [extracellular space] <-> benzoate [periplasm]

70. calcium(2+) diffusion extracellular to periplasm, EC 3.6.3.8
   calcium(2+) [extracellular space] <-> calcium(2+) [periplasm]

71. Calcium transport via proton antiport, irreversible, periplasmatic
   calcium(2+) [periplasm] + proton [cytosol] -> calcium(2+) [cytosol] + proton [periplasm]

72. Cob(I)alamin diffusion extracellular to periplasm
   Cob(I)alamin [extracellular space] <-> Cob(I)alamin [periplasm]

73. Cob(1)alamin transport via ABC system, periplasmatic, EC 3.6.3.33
   ATP [cytosol] + Cob(I)alamin [periplasm] + Water [cytosol] -> ADP [cytosol] + Cob(I)alamin [cytosol] + proton [cytosol] + hydrogenphosphate [cytosol]

74. Cob(II)alamin diffusion extracellular to periplasm
   Cob(II)alamin [extracellular space] <-> Cob(II)alamin [periplasm]

75. Cob(II)alamin transport via ABC system, periplasmatic
   ATP [cytosol] + Cob(II)alamin [periplasm] + Water [cytosol] -> ADP [cytosol] + Cob(II)alamin [cytosol] + proton [cytosol] + hydrogenphosphate [cytosol]

76. cadmium transport out via ABC system, periplasmatic
   ATP [cytosol] + Cadmium [cytosol] + Water [cytosol] -> ADP [cytosol] + Cadmium [periplasm] + proton [cytosol] + hydrogenphosphate [cytosol]

77. Cadmium diffusion extracellular to periplasm
   Cadmium [extracellular space] <-> Cadmium [periplasm]

78. cellobiose diffusion extracellular to periplasm
   cellobiose [extracellular space] <-> cellobiose [periplasm]

79. cellobiose transport via PEPPyr PTS, periplasmatic
   cellobiose [periplasm] + Phosphoenolpyruvate [cytosol] -> 6-Phospho-beta-D-glucosyl-(1,4)-D-glucose [cytosol] + Pyruvate [cytosol]

80. L-cysteinylglycine diffusion extracellular to periplasm
   L-cysteinylglycine [extracellular space] <-> L-cysteinylglycine [periplasm]

81. L-cysteinylglycine transport via ABC system, periplasmatic
   ATP [cytosol] + L-cysteinylglycine [periplasm] + Water [cytosol] -> ADP [cytosol] + L-cysteinylglycine [cytosol] + proton [cytosol] + hydrogenphosphate [cytosol]

82. Choline diffusion extracellular to periplasm
   Choline [extracellular space] <-> Choline [periplasm]

83. choline transport via proton symport, reversible, periplasmatic
   Choline [periplasm] + proton [periplasm] <-> Choline [cytosol] + proton [cytosol]

84. Citrate diffusion extracellular to periplasm
   Citrate [extracellular space] <-> Citrate [periplasm]

85. Citrate transport via succinate antiport, periplasmatic
   Citrate [periplasm] + Succinate [cytosol] <-> Citrate [cytosol] + Succinate [periplasm]

86. succinate transport via proton symport (2 H), periplasmatic
   2 proton [periplasm] + Succinate [periplasm] -> 2 proton [cytosol] + Succinate [cytosol]

87. succinate transport via proton symport, periplasmatic
   proton [periplasm] + Succinate [periplasm] <-> proton [cytosol] + Succinate [cytosol]

88. Succintate transport via proton symport (3 H), periplasmatic
   3 proton [periplasm] + Succinate [periplasm] -> 3 proton [cytosol] + Succinate [cytosol]

89. Succinate diffusion extracellular to periplasm
   Succinate [extracellular space] <-> Succinate [periplasm]

90. Chloride diffusion extracellular to periplasm
   Chloride [extracellular space] <-> Chloride [periplasm]

91. Major Facilitator(MFS) TCDB:2.A.1.14.6, periplasmatic
   Chloride [periplasm] <-> Chloride [cytosol]

92. carbon dioxide diffusion extracellular to periplasm
   Carbon dioxide [extracellular space] <-> Carbon dioxide [periplasm]

93. CO2 Transporter via Diffusion, periplasmatic
   Carbon dioxide [periplasm] <-> Carbon dioxide [cytosol]

94. Co2+ diffusion extracellular to periplasm
   Co2+ [extracellular space] <-> Co2+ [periplasm]

95. cobalt transport in/out via permease (no H+), periplasmatic
   Co2+ [cytosol] <-> Co2+ [periplasm]

96. L-Carnitine diffusion extracellular to periplasm
   L-Carnitine [extracellular space] <-> L-Carnitine [periplasm]

97. Carnitine/butyrobetaine antiporter, periplasmatic
   L-Carnitine [periplasm] + gamma-butyrobetaine [cytosol] <-> L-Carnitine [cytosol] + gamma-butyrobetaine [periplasm]

98. gamma-butyrobetaine diffusion extracellular to periplasm
   gamma-butyrobetaine [extracellular space] <-> gamma-butyrobetaine [periplasm]

99. cytosine diffusion extracellular to periplasm
   cytosine [extracellular space] <-> cytosine [periplasm]

100. cytosine transport in via proton symport, periplasmatic
   cytosine [periplasm] + proton [periplasm] -> cytosine [cytosol] + proton [cytosol]

101. crotonobetaine diffusion extracellular to periplasm
   crotonobetaine [extracellular space] <-> crotonobetaine [periplasm]

102. Crotonobetaine transport, periplasmatic
   crotonobetaine [cytosol] -> crotonobetaine [periplasm]

103. Cu2+ diffusion extracellular to periplasm
   Cu2+ [extracellular space] <-> Cu2+ [periplasm]

104. Copper transport via ABC system, periplasmatic
   ATP [cytosol] + Cu2+ [periplasm] + Water [cytosol] -> ADP [cytosol] + Cu2+ [cytosol] + proton [cytosol] + hydrogenphosphate [cytosol]

105. Copper export via ATPase, periplasmatic
   ATP [cytosol] + Cu2+ [cytosol] + Water [cytosol] -> ADP [cytosol] + Cu2+ [periplasm] + proton [cytosol] + hydrogenphosphate [cytosol]

106. Cyanate diffusion extracellular to periplasm
   Cyanate [extracellular space] <-> Cyanate [periplasm]

107. Cyanate transport via proton symport, periplasmatic
   Cyanate [periplasm] + proton [periplasm] -> Cyanate [cytosol] + proton [cytosol]

108. Cytidine diffusion extracellular to periplasm
   Cytidine [extracellular space] <-> Cytidine [periplasm]

109. Cytidine Transport in via Proton Symport, Reversible, periplasmatic
   Cytidine [periplasm] + proton [periplasm] <-> Cytidine [cytosol] + proton [cytosol]

110. 2-deoxyadenosine diffusion extracellular to periplasm
   2-deoxyadenosine [extracellular space] <-> 2-deoxyadenosine [periplasm]

111. deoxyadenosine transport in via proton symport reversible, periplasmatic
   2-deoxyadenosine [periplasm] + proton [periplasm] <-> 2-deoxyadenosine [cytosol] + proton [cytosol]

112. Deoxycytidine diffusion extracellular to periplasm
   Deoxycytidine [extracellular space] <-> Deoxycytidine [periplasm]

113. deoxycytidine transport in via proton symport reversible, periplasmatic
   Deoxycytidine [periplasm] + proton [periplasm] <-> Deoxycytidine [cytosol] + proton [cytosol]

114. laurate diffusion extracellular to periplasm
   laurate [extracellular space] <-> laurate [periplasm]

115. Fatty acid (dodecanoate) transport via facilitated irreversible diffusion, periplasmatic
   laurate [periplasm] <-> laurate [cytosol]

116. Deoxyguanosine diffusion extracellular to periplasm
   Deoxyguanosine [extracellular space] <-> Deoxyguanosine [periplasm]

117. deoxyguanosine transport in via proton symport, periplasmatic
   Deoxyguanosine [periplasm] + proton [periplasm] -> Deoxyguanosine [cytosol] + proton [cytosol]

118. Deoxyinosine diffusion extracellular to periplasm
   Deoxyinosine [extracellular space] <-> Deoxyinosine [periplasm]

119. deoxyinosine transport in via proton symport, periplasmatic
   Deoxyinosine [periplasm] + proton [periplasm] -> Deoxyinosine [cytosol] + proton [cytosol]

120. 2-deoxy-D-ribose diffusion extracellular to periplasm
   2-deoxy-D-ribose [extracellular space] <-> 2-deoxy-D-ribose [periplasm]

121. Deoxyribose transport via ABC system, periplasmatic
   ATP [cytosol] + 2-deoxy-D-ribose [periplasm] + Water [cytosol] -> ADP [cytosol] + 2-deoxy-D-ribose [cytosol] + proton [cytosol] + hydrogenphosphate [cytosol]

122. Deoxyuridine diffusion extracellular to periplasm
   Deoxyuridine [extracellular space] <-> Deoxyuridine [periplasm]

123. deoxyuridine transport in via proton symport, periplasmatic
   Deoxyuridine [periplasm] + proton [periplasm] -> Deoxyuridine [cytosol] + proton [cytosol]

124. etha[c] diffusion extracellular to periplasm
   Ethanolamine [extracellular space] <-> Ethanolamine [periplasm]

125. Ethanolamine transport in via proton symport, periplasmatic
   Ethanolamine [periplasm] + proton [periplasm] -> Ethanolamine [cytosol] + proton [cytosol]

126. ethanol diffusion extracellular to periplasm
   Ethanol [extracellular space] <-> Ethanol [periplasm]

127. ethanol reversible transport via proton symport, periplasmatic
   Ethanol [periplasm] + proton [periplasm] <-> Ethanol [cytosol] + proton [cytosol]

128. Fe2+ diffusion extracellular to periplasm
   Fe2+ [extracellular space] <-> Fe2+ [periplasm]

129. iron (II) transport via ABC system, periplasmatic
   ATP [cytosol] + Fe2+ [periplasm] + Water [cytosol] -> ADP [cytosol] + Fe2+ [cytosol] + proton [cytosol] + hydrogenphosphate [cytosol]

130. Fe3+ diffusion extracellular to periplasm
   Fe3+ [extracellular space] <-> Fe3+ [periplasm]

131. iron (III) transport via ABC system, periplasmatic, EC 3.6.3.30
   ATP [cytosol] + Fe3+ [periplasm] + Water [cytosol] -> ADP [cytosol] + Fe3+ [cytosol] + proton [cytosol] + hydrogenphosphate [cytosol]

132. iron III transport, periplasmatic
   Fe3+ [periplasm] -> Fe3+ [cytosol]

133. Ferrichrome diffusion extracellular to periplasm
   Ferrichrome [extracellular space] <-> Ferrichrome [periplasm]

134. Ferrichrome transport via ABC module, periplasmatic, EC 3.6.3.34
   ATP [cytosol] + Ferrichrome [periplasm] + Water [cytosol] -> ADP [cytosol] + Ferrichrome [cytosol] + proton [cytosol] + hydrogenphosphate [cytosol]

135. Folate diffusion extracellular to periplasm
   Folate [extracellular space] <-> Folate [periplasm]

136. FOLt, periplasmatic
   Folate [periplasm] + proton [periplasm] <-> Folate [cytosol] + proton [cytosol]

137. Formate diffusion extracellular to periplasm
   Formate [extracellular space] <-> Formate [periplasm]

138. formate transport in via proton symport, periplasmatic
   Formate [periplasm] + proton [periplasm] <-> Formate [cytosol] + proton [cytosol]

139. D-Fructose diffusion extracellular to periplasm
   D-Fructose [extracellular space] <-> D-Fructose [periplasm]

140. D-fructose transport via PEP:Pyr PTS, periplasmatic
   D-Fructose [periplasm] + Phosphoenolpyruvate [cytosol] -> D-Fructose 1-phosphate [cytosol] + Pyruvate [cytosol]

141. L-Fucose 1-phosphate diffusion extracellular to periplasm
   L-Fucose 1-phosphate [extracellular space] <-> L-Fucose 1-phosphate [periplasm]

142. Fucose 1-phosphate transport via phosphate antiport, periplasmatic
   L-Fucose 1-phosphate [periplasm] + 2 hydrogenphosphate [cytosol] <-> L-Fucose 1-phosphate [cytosol] + 2 hydrogenphosphate [periplasm]

143. Fumarate diffusion extracellular to periplasm
   Fumarate [extracellular space] <-> Fumarate [periplasm]

144. Fumarate transport via proton symport (2 H), periplasmatic
   Fumarate [periplasm] + 2 proton [periplasm] -> Fumarate [cytosol] + 2 proton [cytosol]

145. Fumarate transport via diffusion, periplasmatic
   Fumarate [cytosol] <-> Fumarate [periplasm]

146. D-Glucose 6-phosphate diffusion extracellular to periplasm
   D-Glucose 6-phosphate [extracellular space] <-> D-Glucose 6-phosphate [periplasm]

147. Glucose-6-phosphate transport via phosphate antiport, periplasmatic
   D-Glucose 6-phosphate [periplasm] + 2 hydrogenphosphate [cytosol] -> D-Glucose 6-phosphate [cytosol] + 2 hydrogenphosphate [periplasm]

148. galactitol diffusion extracellular to periplasm
   galactitol [extracellular space] <-> galactitol [periplasm]

149. Galactitol transport via PEP:Pyr PTS, periplasmatic
   galactitol [periplasm] + Phosphoenolpyruvate [cytosol] -> Galactitol 1-phosphate [cytosol] + Pyruvate [cytosol]

150. galacturonate transport in via proton symport, periplasmatic
   D-Galacturonate [cytosol] + proton [cytosol] <-> D-Galacturonate [periplasm] + proton [periplasm]

151. D-Galacturonate diffusion extracellular to periplasm
   D-Galacturonate [extracellular space] <-> D-Galacturonate [periplasm]

152. D-Galactose diffusion extracellular to periplasm
   D-Galactose [extracellular space] <-> D-Galactose [periplasm]

153. D-galactose transport via ABC system, periplasmatic, EC 3.6.3.17
   ATP [cytosol] + D-Galactose [periplasm] + Water [cytosol] -> ADP [cytosol] + D-Galactose [cytosol] + proton [cytosol] + hydrogenphosphate [cytosol]

154. D-Galactose Transport via Proton Symport, periplasmatic
   D-Galactose [periplasm] + 2 proton [periplasm] <-> D-Galactose [cytosol] + 2 proton [cytosol]

155. D-Glucosamine diffusion extracellular to periplasm
   D-Glucosamine [extracellular space] <-> D-Glucosamine [periplasm]

156. D-glucosamine transport via PEP:Pyr PTS, periplasmatic
   D-Glucosamine [periplasm] + Phosphoenolpyruvate [cytosol] -> D-Glucosamine 6-phosphate [cytosol] + Pyruvate [cytosol]

157. gamma-butyrobetaine transport, periplasmatic
   gamma-butyrobetaine [cytosol] -> gamma-butyrobetaine [periplasm]

158. D-gluconate diffusion extracellular to periplasm
   D-gluconate [extracellular space] <-> D-gluconate [periplasm]

159. D-gluconate transport via proton symport, reversible, periplasmatic
   D-gluconate [periplasm] + proton [periplasm] <-> D-gluconate [cytosol] + proton [cytosol]

160. D-glucuronate diffusion extracellular to periplasm
   D-glucuronate [extracellular space] <-> D-glucuronate [periplasm]

161. glucuronate transport in via proton symport, periplasmatic
   D-glucuronate [periplasm] + proton [periplasm] <-> D-glucuronate [cytosol] + proton [cytosol]

162. D-glucose diffusion extracellular to periplasm
   D-glucose [extracellular space] <-> D-glucose [periplasm]

163. D-glucose transport via PEP:Pyr PTS, periplasmatic
   D-glucose [periplasm] + Phosphoenolpyruvate [cytosol] -> D-Glucose 6-phosphate [cytosol] + Pyruvate [cytosol]

164. D-glucose transport in via proton symport, periplasmatic
   D-glucose [periplasm] + proton [periplasm] -> D-glucose [cytosol] + proton [cytosol]

165. L-glutamine diffusion extracellular to periplasm
   L-glutamine [extracellular space] <-> L-glutamine [periplasm]

166. L-glutamine transport via ABC system, periplasmatic, EC 3.6.3.21
   ATP [cytosol] + L-glutamine [periplasm] + Water [cytosol] -> ADP [cytosol] + L-glutamine [cytosol] + proton [cytosol] + hydrogenphosphate [cytosol]

167. L-glutamate diffusion extracellular to periplasm
   L-glutamate [extracellular space] <-> L-glutamate [periplasm]

168. L-glutamate transport via ABC system, periplasmatic, EC 3.6.3.21
   ATP [cytosol] + L-glutamate [periplasm] + Water [cytosol] -> ADP [cytosol] + L-glutamate [cytosol] + proton [cytosol] + hydrogenphosphate [cytosol]

169. L-glutamate transport in via proton symport, periplasmatic
   L-glutamate [periplasm] + proton [periplasm] -> L-glutamate [cytosol] + proton [cytosol]

170. Major Facilitator (Mfs) Tcdb:2.A.18.6.3, periplasmatic
   L-glutamate [periplasm] + Sodium [periplasm] -> L-glutamate [cytosol] + Sodium [cytosol]

171. Glycyl-L-asparagine diffusion extracellular to periplasm
   Glycyl-L-asparagine [extracellular space] <-> Glycyl-L-asparagine [periplasm]

172. Glycyl-L-asparagine transport via ABC system, periplasmatic
   ATP [cytosol] + Glycyl-L-asparagine [periplasm] + Water [cytosol] -> ADP [cytosol] + Glycyl-L-asparagine [cytosol] + proton [cytosol] + hydrogenphosphate [cytosol]

173. Glycyl-L-aspartate diffusion extracellular to periplasm
   Glycyl-L-aspartate [extracellular space] <-> Glycyl-L-aspartate [periplasm]

174. Glycyl-L-aspartate transport via ABC system, periplasmatic
   ATP [cytosol] + Glycyl-L-aspartate [periplasm] + Water [cytosol] -> ADP [cytosol] + Glycyl-L-aspartate [cytosol] + proton [cytosol] + hydrogenphosphate [cytosol]

175. glycine betaine diffusion extracellular to periplasm
   glycine betaine [extracellular space] <-> glycine betaine [periplasm]

176. Glycine betaine transport via ABC system, periplasmatic
   ATP [cytosol] + glycine betaine [periplasm] + Water [cytosol] -> ADP [cytosol] + glycine betaine [cytosol] + proton [cytosol] + hydrogenphosphate [cytosol]

177. Glycine betaine transport via proton symport, reversible, periplasmatic
   glycine betaine [periplasm] + proton [periplasm] <-> glycine betaine [cytosol] + proton [cytosol]

178. Glycerol 3-phosphate diffusion extracellular to periplasm
   Glycerol 3-phosphate [extracellular space] <-> Glycerol 3-phosphate [periplasm]

179. sn-Glycerol 3-phosphate transport via ABC system, periplasmatic, EC 3.6.3.20
   ATP [cytosol] + Glycerol 3-phosphate [periplasm] + Water [cytosol] -> ADP [cytosol] + Glycerol 3-phosphate [cytosol] + proton [cytosol] + hydrogenphosphate [cytosol]

Subsystem: Transport, periplasmatic